One subsystem of SRR9206270.asm1 (Gibbons-Lab/2021_microbiome_course_data), a genome-scale metabolic model of an organism or community that the file does not name: 7 reactions and 2 genes.
The model file names no subsystems; reactions are grouped by the subsystem or pathway that their identifiers have in BiGG, VMH, KEGG or MetaCyc, so a group may be only a fragment of its pathway.

1. Levulinate CoA ligase
   4 Oxopentanoate + ATP + CoA => 4 Oxopentanoyl CoA + AMP + Diphosphate  (cytosol)
   Genes: k141_104_23

2. 4 Oxopentanoyl CoA 4 dehydrogenase (NAD)
   4 Oxopentanoyl CoA + H+ + NADH => 4 Hydroxypentanoyl CoA + NAD+  (cytosol)
   Genes: k141_32_77

3. 4 Hydroxypentanoyl CoA kinase
   4 Hydroxypentanoyl CoA + ATP => 4 Phosphooxypentanoyl CoA + ADP + H+  (cytosol)

4. 4 (Phosphooxy pentanoyl CoA mutase
   4 Phosphooxypentanoyl CoA => 3 Pentenoyl CoA + Phosphate  (cytosol)

5. 4 (Phosphooxy pentanoyl CoA mutase
   3 Pentenoyl CoA <=> 2 Pentenoyl CoA  (cytosol)

6. 4 (Phosphooxy pentanoyl CoA mutase
   2 Pentenoyl CoA + H2O => 3-Hydroxypentoyl-CoA  (cytosol)

7. 4 Oxopentanoyl CoA 4 dehydrogenase (NADP)
   4 Oxopentanoyl CoA + H+ + NADPH => 4 Hydroxypentanoyl CoA + NADP+  (cytosol)
   Genes: k141_32_77

Subsystem: Alternate Carbon, Levulinate Metabolism